One subsystem of Alcanivorax-pacificus (paromita98/RECONSTRUCTION-OF-GENOME-SCALE-METABOLIC-MODEL), a genome-scale metabolic model of Isoalcanivorax pacificus: 17 reactions and 2 genes.

1. ATP:2'-deoxy-5-hydroxymethylcytidine-5'-diphosphate phosphotransferase, EC 2.7.4.6
   ATP + 2'-Deoxy-5-hydroxymethylcytidine-5'-diphosphate <-> ADP + 2'-Deoxy-5-hydroxymethylcytidine-5'-triphosphate  (cytosol)
   Genes: NZ_CP004387_1_794327_794755

2. ATP:UDP phosphotransferase, EC 2.7.4.6
   ATP + UDP <-> ADP + UTP  (cytosol)
   Genes: NZ_CP004387_1_794327_794755

3. ATP:GDP phosphotransferase, EC 2.7.4.6
   ATP + GDP <-> ADP + GTP  (cytosol)
   Genes: NZ_CP004387_1_794327_794755

4. ATP:nucleoside-diphosphate phosphotransferase, EC 2.7.4.6
   ATP + NDP <-> ADP + NTP  (cytosol)
   Genes: NZ_CP004387_1_794327_794755

5. ATP:CDP phosphotransferase, EC 2.7.4.6
   ATP + CDP <-> ADP + CTP  (cytosol)
   Genes: NZ_CP004387_1_794327_794755

6. ATP:IDP phosphotransferase, EC 2.7.4.6
   ATP + IDP <-> ADP + ITP  (cytosol)
   Genes: NZ_CP004387_1_794327_794755

7. ATP:dTDP phosphotransferase, EC 2.7.4.6
   ATP + dTDP <-> ADP + TTP  (cytosol)
   Genes: NZ_CP004387_1_794327_794755

8. ATP:dIDP phosphotransferase, EC 2.7.4.6
   ATP + dIDP <-> ADP + dITP  (cytosol)
   Genes: NZ_CP004387_1_794327_794755

9. ATP:dADP phosphotransferase, EC 2.7.4.6
   ATP + dADP <-> ADP + dATP  (cytosol)
   Genes: NZ_CP004387_1_794327_794755

10. ATP:dGDP phosphotransferase, EC 2.7.4.6
   ATP + dGDP <-> ADP + dGTP  (cytosol)
   Genes: NZ_CP004387_1_794327_794755

11. ATP:dCDP phosphotransferase, EC 2.7.4.6
   ATP + dCDP <-> ADP + dCTP  (cytosol)
   Genes: NZ_CP004387_1_794327_794755

12. ATP:dUDP phosphotransferase, EC 2.7.4.6
   ATP + dUDP <-> ADP + dUTP  (cytosol)
   Genes: NZ_CP004387_1_794327_794755

13. 2'-Deoxyadenosine 5'-diphosphate:oxidized-thioredoxin 2'-oxidoreductase, EC 1.17.4.1
   ADP + trdrd -> H2O + dADP + trdox  (cytosol)
   Genes: NZ_CP004387_1_1320852_1318054

14. 2'-Deoxyribonucleoside diphosphate:oxidized-thioredoxin 2'-oxidoreductase, EC 1.17.4.1
   H2O + trdox + 2'-Deoxyribonucleoside diphosphate <-> trdrd + Ribonucleoside diphosphate  (cytosol)
   Genes: NZ_CP004387_1_1320852_1318054

15. 2'-Deoxyguanosine 5'-diphosphate:oxidized-thioredoxin 2'-oxidoreductase, EC 1.17.4.1
   GDP + trdrd -> H2O + dGDP + trdox  (cytosol)
   Genes: NZ_CP004387_1_1320852_1318054

16. 2'-Deoxyuridine 5'-diphosphate:oxidized-thioredoxin 2'-oxidoreductase, EC 1.17.4.1
   UDP + trdrd -> H2O + dUDP + trdox  (cytosol)
   Genes: NZ_CP004387_1_1320852_1318054

17. 2'-Deoxycytidine diphosphate:oxidized-thioredoxin 2'-oxidoreductase, EC 1.17.4.1
   CDP + trdrd -> H2O + dCDP + trdox  (cytosol)
   Genes: NZ_CP004387_1_1320852_1318054

Genes: NZ_CP004387_1_794327_794755, NZ_CP004387_1_1320852_1318054

Subsystem: guanosine deoxyribonucleotides de novo biosynthesis I